# Metabolic pathways - Roseburia faecis (part 4 of 4)
KEGG pathway rfc01100
Organism: Roseburia faecis (Prokaryotes > Bacteria > Clostridia > Roseburia)
Derived from the reference map by orthology, which does not show that the pathway is active here.

Further reactions:
- Hydroxyproline <=> L-1-Pyrroline-3-hydroxy-5-carboxylate. Hydroxyproline + NADP+ <=> L-1-Pyrroline-3-hydroxy-5-carboxylate + NADPH + H+ (R03293, EC 1.5.1.2). Catalysed by pyrroline-5-carboxylate reductase: proC.
- alpha-D-Ribose 1-phosphate <=> D-Ribose 5-phosphate (R01057, EC 5.4.2.2, 5.4.2.7). Catalysed by phosphoglucomutase: ACIRUI_06960, ACIRUI_15085; phosphopentomutase: ACIRUI_04975.
- UMP <=> UTP. UTP + H2O <=> UMP + Diphosphate (R00662, EC 3.6.1.-). Catalysed by nucleoside triphosphate pyrophosphatase: ACIRUI_05350.
- UMP <=> Uracil. UMP + Diphosphate <=> Uracil + 5-Phospho-alpha-D-ribose 1-diphosphate (R00966, EC 2.4.2.9). Catalysed by uracil phosphoribosyltransferase: upp (ACIRUI_14085).
- UMP <=> Uridine. UTP + Uridine <=> UDP + UMP (R00967). Catalysed by uridine kinase: ACIRUI_00220.
- UMP <=> Uridine. GTP + Uridine <=> GDP + UMP (R00968, EC 2.7.1.48). Catalysed by uridine kinase: ACIRUI_00220.
- UMP <=> Uridine. ITP + Uridine <=> IDP + UMP (R00970). Catalysed by uridine kinase: ACIRUI_00220.
- UMP <=> Uridine. dGTP + Uridine <=> dGDP + UMP (R01880). Catalysed by uridine kinase: ACIRUI_00220.
- UMP <=> Uridine. dTTP + Uridine <=> dTDP + UMP (R02097). Catalysed by uridine kinase: ACIRUI_00220.
- UMP <=> Uridine. dCTP + Uridine <=> dCDP + UMP (R02327). Catalysed by uridine kinase: ACIRUI_00220.
- UMP <=> Uridine. dUTP + Uridine <=> dUDP + UMP (R02332). Catalysed by uridine kinase: ACIRUI_00220.
- Thiamin diphosphate <=> Thiamin monophosphate. Thiamin diphosphate + H2O <=> Thiamin monophosphate + Orthophosphate (R00615, EC 3.6.1.-). Catalysed by ribosome biogenesis GTPase / thiamine phosphate phosphatase: rsgA.
- Thiamin diphosphate <=> Thiamin triphosphate. Thiamin diphosphate + ADP <=> Thiamin triphosphate + AMP (R11319, EC 2.7.4.3). Catalysed by adenylate kinase: ACIRUI_14760.
- meso-2,6-Diaminoheptanedioate <=> UDP-N-acetylmuramoyl-L-alanyl-gamma-D-glutamyl-meso-2,6-diaminopimelate. ATP + UDP-N-acetylmuramoyl-L-alanyl-D-glutamate + meso-2,6-Diaminoheptanedioate <=> ADP + Orthophosphate + UDP-N-acetylmuramoyl-L-alanyl-gamma-D-glutamyl-meso-2,6-diaminopimelate (R02788, EC 6.3.2.13). Catalysed by UDP-N-acetylmuramoyl-L-alanyl-D-glutamate--2,6-diaminopimelate ligase: ACIRUI_01785.
- UDP-N-acetylmuramoyl-L-alanyl-gamma-D-glutamyl-meso-2,6-diaminopimelate <=> UDP-N-acetylmuramoyl-L-alanyl-D-glutamyl-6-carboxy-L-lysyl-D-alanyl-D-alanine. ATP + UDP-N-acetylmuramoyl-L-alanyl-gamma-D-glutamyl-meso-2,6-diaminopimelate + D-Alanyl-D-alanine <=> ADP + Orthophosphate + UDP-N-acetylmuramoyl-L-alanyl-D-glutamyl-6-carboxy-L-lysyl-D-alanyl-D-alanine (R04617, EC 6.3.2.10). Catalysed by UDP-N-acetylmuramoyl-tripeptide--D-alanyl-D-alanine ligase: murF (ACIRUI_07585).
- UDP-N-acetylmuramoyl-L-alanyl-D-glutamyl-6-carboxy-L-lysyl-D-alanyl-D-alanine <=> Undecaprenyl-diphospho-N-acetylmuramoyl-L-alanyl-D-glutamyl-meso-2,6-diaminopimeloyl-D-alanyl-D-alanine. UDP-N-acetylmuramoyl-L-alanyl-D-glutamyl-6-carboxy-L-lysyl-D-alanyl-D-alanine + di-trans,poly-cis-Undecaprenyl phosphate <=> UMP + Undecaprenyl-diphospho-N-acetylmuramoyl-L-alanyl-D-glutamyl-meso-2,6-diaminopimeloyl-D-alanyl-D-alanine (R05630, EC 2.7.8.13). Catalysed by phospho-N-acetylmuramoyl-pentapeptide-transferase: ACIRUI_00780.
- Undecaprenyl-diphospho-N-acetylmuramoyl-L-alanyl-D-glutamyl-meso-2,6-diaminopimeloyl-D-alanyl-D-alanine <=> Undecaprenyl-diphospho-N-acetylmuramoyl-(N-acetylglucosamine)-L-alanyl-D-glutamyl-meso-2,6-diaminopimeloyl-D-alanyl-D-alanine. Undecaprenyl-diphospho-N-acetylmuramoyl-L-alanyl-D-glutamyl-meso-2,6-diaminopimeloyl-D-alanyl-D-alanine + UDP-N-acetyl-alpha-D-glucosamine <=> Undecaprenyl-diphospho-N-acetylmuramoyl-(N-acetylglucosamine)-L-alanyl-D-glutamyl-meso-2,6-diaminopimeloyl-D-alanyl-D-alanine + UDP (R05032, EC 2.4.1.227). Catalysed by UDP-N-acetylglucosamine--N-acetylmuramyl-(pentapeptide) pyrophosphoryl-undecaprenol N-acetylglucosamine transferase: ACIRUI_10165.
- Sucrose <=> D-Glucose + D-Fructose. Sucrose + H2O <=> D-Fructose + D-Glucose (R00801, EC 3.2.1.10, 3.2.1.20, 3.2.1.26). Catalysed by oligo-1,6-glucosidase: ACIRUI_07925; alpha-glucosidase: ACIRUI_07330, ACIRUI_07360; beta-fructofuranosidase: ACIRUI_11980.
- Sucrose <=> D-Glucose 1-phosphate. Sucrose + Orthophosphate <=> D-Fructose + D-Glucose 1-phosphate (R00803, EC 2.4.1.7). Catalysed by sucrose phosphorylase: gtfA (ACIRUI_12740).
- Cellobiose <=> D-Glucose. Cellobiose + H2O <=> 2 D-Glucose (R00306, EC 3.2.1.21). Catalysed by beta-glucosidase: ACIRUI_06365, ACIRUI_12635, ACIRUI_16250.
- Cellobiose <=> D-Glucose 1-phosphate. Cellobiose + Orthophosphate <=> D-Glucose 1-phosphate + D-Glucose (R00952, EC 2.4.1.20). Catalysed by cellobiose phosphorylase: ACIRUI_13835.
- Cellulose <=> Cellodextrin. Cellulose + H2O <=> Cellulose + Cellodextrin (R11307, EC 3.2.1.4). Catalysed by endoglucanase: ACIRUI_09190.
- Cellodextrin <=> Cellobiose. Cellodextrin + (n-2) H2O <=> (n-2) D-Glucose + Cellobiose (R02887, EC 3.2.1.21). Catalysed by beta-glucosidase: ACIRUI_06365, ACIRUI_12635, ACIRUI_16250.
- Cellodextrin <=> Cellobiose (R11308, EC 3.2.1.4). Catalysed by endoglucanase: ACIRUI_09190.
- beta-D-Glucoside <=> D-Glucose. beta-D-Glucoside + H2O <=> D-Glucose + ROH (R03527, EC 3.2.1.21). Catalysed by beta-glucosidase: ACIRUI_06365, ACIRUI_12635, ACIRUI_16250.
- L-Arabinose <=> L-Ribulose (R01761, EC 5.3.1.4). Catalysed by L-arabinose isomerase: araA (ACIRUI_12840).
- Phenylacetyl-CoA <=> Phenylacetic acid. Phenylacetyl-CoA + H2O <=> Phenylacetic acid + CoA (R09840, EC 3.1.2.-). Catalysed by acyl-CoA thioesterase: ACIRUI_01860.
- Nicotinate D-ribonucleotide <=> Nicotinate. Nicotinate D-ribonucleotide + Diphosphate + ADP + Orthophosphate <=> Nicotinate + 5-Phospho-alpha-D-ribose 1-diphosphate + ATP + H2O + H+ (R01724, EC 6.3.4.21). Catalysed by nicotinate phosphoribosyltransferase: pncB (ACIRUI_02095).
- Nicotinate D-ribonucleotide <=> Deamino-NAD+. Deamino-NAD+ + H2O <=> AMP + Nicotinate D-ribonucleotide (R03004, EC 3.6.1.22). Catalysed by NAD+ diphosphatase: nudC (ACIRUI_05270).
- Nicotinate D-ribonucleoside <=> Nicotinate. Nicotinate D-ribonucleoside + Orthophosphate <=> Nicotinate + alpha-D-Ribose 1-phosphate + H+ (R02295, EC 2.4.2.1). Catalysed by purine-nucleoside phosphorylase: ACIRUI_04550.
- NAD+ <=> NADP+. ATP + NAD+ <=> ADP + NADP+ (R00104, EC 2.7.1.23). Catalysed by NAD+ kinase: ACIRUI_03945.
- NAD+ <=> Nicotinamide. NAD+ + Histone N6-acetyl-L-lysine + H2O <=> Nicotinamide + Histone-L-lysine + O-Acetyl-ADP-ribose + H+ (R10633, EC 2.3.1.286). Catalysed by NAD-dependent protein deacetylase/lipoamidase: ACIRUI_10435.
- NAD+ <=> Nicotinamide. NAD+ + Protein N6-acetyl-L-lysine + H2O <=> Nicotinamide + Protein lysine + O-Acetyl-ADP-ribose + H+ (R10634, EC 2.3.1.286). Catalysed by NAD-dependent protein deacetylase/lipoamidase: ACIRUI_10435.
- dGDP <=> dGTP. dGTP + Pyruvate <=> dGDP + Phosphoenolpyruvate (R01858, EC 2.7.1.40). Catalysed by pyruvate kinase: pyk.
- dGDP <=> dGMP. ATP + dGMP <=> ADP + dGDP (R02090, EC 2.7.4.8). Catalysed by guanylate kinase: gmk.
- dCDP <=> dCMP. ATP + dCMP <=> ADP + dCDP (R01665, EC 2.7.4.25). Catalysed by CMP/dCMP kinase: cmk.
- 1,4-beta-D-Mannan <=> D-Mannose. 1,4-beta-D-Mannan + (n-1) H2O <=> n D-Mannose (R01332, EC 3.2.1.78). Catalysed by mannan endo-1,4-beta-mannosidase: ACIRUI_12885.
- L-Alanine <=> D-Alanine (R00401, EC 5.1.1.1). Catalysed by alanine racemase: alr (ACIRUI_03485).
- Indole <=> L-Tryptophan. L-Serine + Indole <=> L-Tryptophan + H2O (R00674, EC 4.2.1.20). Catalysed by tryptophan synthase alpha chain: trpA; tryptophan synthase beta chain: trpB.
- Pyridoxamine phosphate <=> Pyridoxamine. ATP + Pyridoxamine <=> ADP + Pyridoxamine phosphate (R02493, EC 2.7.1.35). Catalysed by pyridoxine kinase: ACIRUI_13290.
- O-Phospho-L-serine <=> L-Cysteine. O-Phospho-L-serine + Hydrogen sulfide <=> L-Cysteine + Orthophosphate (R07274, EC 2.5.1.47). Catalysed by cysteine synthase: cysK.
- dTTP <=> dTMP. dTTP + H2O <=> dTMP + Diphosphate (R11323, EC 3.6.1.-). Catalysed by nucleoside triphosphate pyrophosphatase: ACIRUI_05350.
- Biotin <=> Biotinyl-5'-AMP. ATP + Biotin <=> Diphosphate + Biotinyl-5'-AMP (R01074, EC 6.3.4.15). Catalysed by BirA family transcriptional regulator, biotin operon repressor / biotin---[acetyl-CoA-carboxylase] ligase: ACIRUI_10150.
- Biotinyl-5'-AMP <=> Holo-[carboxylase]. Biotinyl-5'-AMP + Apo-[carboxylase] <=> AMP + Holo-[carboxylase] (R05145, EC 6.3.4.15). Catalysed by BirA family transcriptional regulator, biotin operon repressor / biotin---[acetyl-CoA-carboxylase] ligase: ACIRUI_10150.
- Starch <=> Dextrin. Starch <=> Dextrin + Maltose (R02112, EC 3.2.1.1, 3.2.1.133). Catalysed by alpha-amylase: ACIRUI_09340; cyclomaltodextrinase / maltogenic alpha-amylase / neopullulanase: ACIRUI_04850, ACIRUI_10895.
- Cyclomaltodextrin <=> Maltodextrin. Cyclomaltodextrin + H2O <=> Maltodextrin (R03122, EC 3.2.1.54). Catalysed by cyclomaltodextrinase / maltogenic alpha-amylase / neopullulanase: ACIRUI_04850, ACIRUI_10895.
- Maltodextrin <=> Maltose. Maltodextrin + H2O <=> Maltose (R11262, EC 3.2.1.1, 3.2.1.133). Catalysed by alpha-amylase: ACIRUI_09340; cyclomaltodextrinase / maltogenic alpha-amylase / neopullulanase: ACIRUI_04850, ACIRUI_10895.
- Maltose <=> D-Glucose. Maltose + H2O <=> 2 D-Glucose (R00028, EC 3.2.1.20). Catalysed by alpha-glucosidase: ACIRUI_07330, ACIRUI_07360.
- Maltose <=> D-Glucose. Amylose + n D-Glucose <=> n Maltose (R05196, EC 2.4.1.25). Catalysed by 4-alpha-glucanotransferase: malQ.
- Tetrahydrobiopterin <=> 7,8-Dihydrobiopterin. Tetrahydrobiopterin + NADP+ <=> 7,8-Dihydrobiopterin + NADPH + H+ (R11765, EC 1.5.1.3). Catalysed by dihydrofolate reductase: ACIRUI_05445.
- Naringenin <=> Naringenin 7-O-beta-D-glucoside. Naringenin 7-O-beta-D-glucoside + H2O <=> Naringenin + beta-D-Glucose (R13081, EC 3.2.1.21). Catalysed by beta-glucosidase: ACIRUI_06365, ACIRUI_12635, ACIRUI_16250.
- Tyramine <=> 4-Hydroxyphenylacetaldehyde. Tyramine + H2O + Oxygen <=> 4-Hydroxyphenylacetaldehyde + Ammonia + Hydrogen peroxide (R02382, EC 1.4.3.-). Catalysed by tyramine oxidase subunit B: ACIRUI_07885.
- (S)-4-Hydroxymandelonitrile <=> Dhurrin. Dhurrin + H2O <=> (S)-4-Hydroxymandelonitrile + beta-D-Glucose (R10035, EC 3.2.1.21). Catalysed by beta-glucosidase: ACIRUI_06365, ACIRUI_12635, ACIRUI_16250.
- Molybdoenzyme molybdenum cofactor <=> Cytidylyl molybdenum cofactor. Molybdoenzyme molybdenum cofactor + CTP <=> Cytidylyl molybdenum cofactor + Diphosphate (R11582, EC 2.7.7.76). Catalysed by molybdenum cofactor cytidylyltransferase: ACIRUI_07415.
- Dopamine <=> 3,4-Dihydroxyphenylacetaldehyde. Dopamine + H2O + Oxygen <=> 3,4-Dihydroxyphenylacetaldehyde + Ammonia + Hydrogen peroxide (R04300, EC 1.4.3.-). Catalysed by tyramine oxidase subunit B: ACIRUI_07885.
- Propanoate <=> Propanoyl phosphate. ATP + Propanoate <=> ADP + Propanoyl phosphate (R01353, EC 2.7.2.1). Catalysed by acetate kinase: ACIRUI_01430.
- D-Tagatose 6-phosphate <=> D-Tagatose 1,6-bisphosphate. D-Tagatose 6-phosphate + ATP <=> D-Tagatose 1,6-bisphosphate + ADP (R03236, EC 2.7.1.11). Catalysed by 6-phosphofructokinase 1: pfkA; ATP-dependent phosphofructokinase / diphosphate-dependent phosphofructokinase: ACIRUI_05145, ACIRUI_13730.
- D-Tagatose 6-phosphate <=> D-Tagatose 1,6-bisphosphate. CTP + D-Tagatose 6-phosphate <=> CDP + D-Tagatose 1,6-bisphosphate (R03237, EC 2.7.1.11). Catalysed by 6-phosphofructokinase 1: pfkA.
- D-Tagatose 6-phosphate <=> D-Tagatose 1,6-bisphosphate. UTP + D-Tagatose 6-phosphate <=> UDP + D-Tagatose 1,6-bisphosphate (R03238, EC 2.7.1.11). Catalysed by 6-phosphofructokinase 1: pfkA.
- D-Tagatose 6-phosphate <=> D-Tagatose 1,6-bisphosphate. ITP + D-Tagatose 6-phosphate <=> IDP + D-Tagatose 1,6-bisphosphate (R03239, EC 2.7.1.11). Catalysed by 6-phosphofructokinase 1: pfkA.
- Agmatine <=> N-Carbamoylputrescine. Agmatine + H2O <=> N-Carbamoylputrescine + Ammonia (R01416, EC 3.5.3.12). Catalysed by agmatine deiminase: aguA (ACIRUI_15050).
- N-Carbamoylputrescine <=> Putrescine. N-Carbamoylputrescine + H2O <=> Putrescine + CO2 + Ammonia (R01152, EC 3.5.1.53). Catalysed by N-carbamoylputrescine amidase: aguB (ACIRUI_15055).
- Agmatine <=> N1-[(S)-3-amino-3-carboxypropyl]agmatine. N1-[(S)-3-amino-3-carboxypropyl]agmatine + NADP+ + H2O <=> Agmatine + L-Aspartate 4-semialdehyde + NADPH + H+ (R13291, EC 1.5.1.55). Catalysed by carboxyaminopropylagmatine dehydrogenase: ACIRUI_15040.
- N1-[(S)-3-amino-3-carboxypropyl]agmatine <=> N1-(3-Aminopropyl)agmatine. N1-[(S)-3-amino-3-carboxypropyl]agmatine <=> N1-(3-Aminopropyl)agmatine + CO2 (R13284, EC 4.1.1.127). Catalysed by carboxyaminopropylagmatine decarboxylase: nspC (ACIRUI_15045).
- 3'-Phosphoadenylyl sulfate <=> Adenylyl sulfate. 3'-Phosphoadenylyl sulfate + H2O <=> Adenylyl sulfate + Orthophosphate (R00508, EC 3.1.3.7). Catalysed by bifunctional oligoribonuclease and PAP phosphatase NrnA: ACIRUI_02795.
- D-Galactose <=> D-Tagatose (R13545, EC 5.3.1.4). Catalysed by L-arabinose isomerase: araA.
- UDP-L-arabinose <=> UDP-L-arabinofuranose (R09009, EC 5.4.99.9). Catalysed by UDP-galactopyranose mutase: glf.
- Arabinan <=> L-Arabinose. Arabinan + H2O <=> Arabinan + L-Arabinose (R01762, EC 3.2.1.55). Catalysed by alpha-L-arabinofuranosidase: ACIRUI_11075, ACIRUI_12055, ACIRUI_12785.
- Lactose <=> alpha-D-Glucose + D-Galactose. Lactose + H2O <=> alpha-D-Glucose + D-Galactose (R01678, EC 3.2.1.23). Catalysed by beta-galactosidase: ACIRUI_08950, ACIRUI_11575, ACIRUI_16180, ACIRUI_16185.
- Raffinose <=> Sucrose. Raffinose + H2O <=> D-Galactose + Sucrose (R01103, EC 3.2.1.22). Catalysed by alpha-galactosidase: ACIRUI_08940, ACIRUI_12735, ACIRUI_15095.
- Raffinose <=> Melibiose. Raffinose + H2O <=> Melibiose + D-Fructose (R02410, EC 3.2.1.26). Catalysed by beta-fructofuranosidase: ACIRUI_11980.
- Melibiose <=> D-Glucose. Melibiose + H2O <=> D-Galactose + D-Glucose (R01101, EC 3.2.1.22). Catalysed by alpha-galactosidase: ACIRUI_08940, ACIRUI_12735, ACIRUI_15095.
- Stachyose <=> D-Gal alpha 1->6D-Gal alpha 1->6D-Glucose. Stachyose + H2O <=> D-Gal alpha 1->6D-Gal alpha 1->6D-Glucose + D-Fructose (R03635, EC 3.2.1.26). Catalysed by beta-fructofuranosidase: ACIRUI_11980.
- D-Gal alpha 1->6D-Gal alpha 1->6D-Glucose <=> D-Galactose. D-Gal alpha 1->6D-Gal alpha 1->6D-Glucose + H2O <=> D-Galactose + Melibiose (R05549, EC 3.2.1.22). Catalysed by alpha-galactosidase: ACIRUI_08940, ACIRUI_12735, ACIRUI_15095.
- Raffinose <=> Stachyose. Stachyose + H2O <=> Raffinose + D-Galactose (R03634, EC 3.2.1.22). Catalysed by alpha-galactosidase: ACIRUI_08940, ACIRUI_12735, ACIRUI_15095.
- sn-Glycerol 3-phosphate <=> Glycerone phosphate. sn-Glycerol 3-phosphate + NAD+ <=> Glycerone phosphate + NADH + H+ (R00842, EC 1.1.1.94). Catalysed by glycerol-3-phosphate dehydrogenase (NAD(P)+): ACIRUI_01570.
- sn-Glycerol 3-phosphate <=> Glycerone phosphate. sn-Glycerol 3-phosphate + NADP+ <=> Glycerone phosphate + NADPH + H+ (R00844, EC 1.1.1.94). Catalysed by glycerol-3-phosphate dehydrogenase (NAD(P)+): ACIRUI_01570.
- sn-Glycerol 3-phosphate <=> Glycerol. ATP + Glycerol <=> ADP + sn-Glycerol 3-phosphate (R00847, EC 2.7.1.30). Catalysed by glycerol kinase: glpK (ACIRUI_13130).
- sn-Glycerol 3-phosphate <=> 1-Acyl-sn-glycerol 3-phosphate. Acyl phosphate + sn-Glycerol 3-phosphate <=> 1-Acyl-sn-glycerol 3-phosphate + Orthophosphate (R12241, EC 2.3.1.275). Catalysed by acyl phosphate:glycerol-3-phosphate acyltransferase: plsY (ACIRUI_01565), ACIRUI_11405.
- 1,2-Diacyl-sn-glycerol <=> Phosphatidate. ATP + 1,2-Diacyl-sn-glycerol <=> ADP + Phosphatidate (R02240, EC 2.7.1.107). Catalysed by diacylglycerol kinase (ATP): ACIRUI_07205.
- N-Acetyl-D-glucosamine 6-phosphate <=> D-Glucosamine 6-phosphate. N-Acetyl-D-glucosamine 6-phosphate + H2O <=> D-Glucosamine 6-phosphate + Acetate (R02059, EC 3.5.1.25). Catalysed by N-acetylglucosamine-6-phosphate deacetylase: nagA (ACIRUI_11580).
- Ethylene glycol <=> Glycolaldehyde. Ethylene glycol + NAD+ <=> Glycolaldehyde + NADH + H+ (R01781, EC 1.1.1.77). Catalysed by lactaldehyde reductase: fucO (ACIRUI_09745).
- Taurocholate <=> Cholic acid. Taurocholate + H2O <=> Cholic acid + Taurine (R02797, EC 3.5.1.24). Catalysed by choloylglycine hydrolase: bsh (ACIRUI_15945).
- Glycocholate <=> Cholic acid. Glycocholate + H2O <=> Cholic acid + Glycine (R05835, EC 3.5.1.24). Catalysed by choloylglycine hydrolase: bsh.
- Lactosylceramide <=> Globotriaosylceramide. H2O + Globotriaosylceramide <=> D-Galactose + Lactosylceramide (R05961, EC 3.2.1.22). Catalysed by alpha-galactosidase: ACIRUI_08940, ACIRUI_12735, ACIRUI_15095.
- CDP-diacylglycerol <=> Phosphatidylglycerophosphate. CDP-diacylglycerol + sn-Glycerol 3-phosphate <=> CMP + Phosphatidylglycerophosphate (R01801, EC 2.7.8.5). Catalysed by CDP-diacylglycerol---glycerol-3-phosphate 3-phosphatidyltransferase: pgsA (ACIRUI_03085).
- Cardiolipin <=> Phosphatidylglycerol. 2 Phosphatidylglycerol <=> Cardiolipin + Glycerol (R07390, EC 2.7.8.-). Catalysed by cardiolipin synthase A/B: cls (ACIRUI_02830), cls (ACIRUI_10115).
- D-Glucose 6-phosphate <=> D-Glucose. ATP + D-Glucose <=> ADP + D-Glucose 6-phosphate (R00299, EC 2.7.1.2). Catalysed by glucokinase: ACIRUI_09435, ACIRUI_13925.
- D-Glucose 6-phosphate <=> D-Fructose 6-phosphate (R00771, EC 5.3.1.9). Catalysed by glucose-6-phosphate isomerase: ACIRUI_09840.
- Lactosylceramide <=> Glucosylceramide. Lactosylceramide + H2O <=> Glucosylceramide + D-Galactose (R03355, EC 3.2.1.23). Catalysed by beta-galactosidase: ACIRUI_08950, ACIRUI_11575, ACIRUI_16180, ACIRUI_16185.
- Cys-Gly <=> Glycine + L-Cysteine. Cys-Gly + H2O <=> L-Cysteine + Glycine (R00899, EC 3.4.13.-). Catalysed by dipeptidase D: ACIRUI_03115.
- R-S-Cysteinylglycine <=> S-Substituted L-cysteine. R-S-Cysteinylglycine + H2O <=> S-Substituted L-cysteine + Glycine (R04951, EC 3.4.13.-). Catalysed by dipeptidase D: ACIRUI_03115.
- Nitroalkane <=> Nitrite. Ethylnitronate + Oxygen + Reduced FMN <=> Acetaldehyde + Nitrite + FMN + H2O (R00025, EC 1.13.12.16). Catalysed by nitronate monooxygenase: ACIRUI_09575.
- L-Asparagine <=> L-Aspartate. ATP + L-Aspartate + Ammonia <=> AMP + Diphosphate + L-Asparagine (R00483, EC 6.3.1.1). Catalysed by aspartate--ammonia ligase: asnA (ACIRUI_00825).
- L-Asparagine <=> L-Aspartate. ATP + L-Aspartate + L-Glutamine + H2O <=> AMP + Diphosphate + L-Asparagine + L-Glutamate (R00578, EC 6.3.5.4). Catalysed by asparagine synthase (glutamine-hydrolysing): asnB (ACIRUI_13860).
- ITP <=> IMP. ITP + H2O <=> IMP + Diphosphate (R00720, EC 3.6.1.66). Catalysed by XTP/dITP diphosphohydrolase: ACIRUI_15500.
- D-Sorbitol <=> D-Fructose. D-Sorbitol + NAD+ <=> D-Fructose + NADH + H+ (R00875, EC 1.1.1.14). Catalysed by L-iditol 2-dehydrogenase: ACIRUI_06750, ACIRUI_07010.
- ADP-ribose <=> D-Ribose 5-phosphate. ADP-ribose + H2O <=> AMP + D-Ribose 5-phosphate (R01054, EC 3.6.1.13, 3.6.1.-). Catalysed by ADP-ribose diphosphatase: ACIRUI_04420.
- O-Acetyl-L-homoserine <=> L-Homocysteine. O-Acetyl-L-homoserine + Hydrogen sulfide <=> L-Homocysteine + Acetate (R01287, EC 2.5.1.49). Catalysed by O-acetylhomoserine (thiol)-lyase: ACIRUI_06265, ACIRUI_08460.
- 1,4-beta-D-Xylan <=> D-Xylose. D-Xylose + 1,4-beta-D-Xylan <=> 1,4-beta-D-Xylan + H2O (R01433, EC 3.2.1.37). Catalysed by xylan 1,4-beta-xylosidase: ACIRUI_06375, ACIRUI_10985, ACIRUI_11025.
- Cob(I)alamin <=> Cobamide coenzyme. ATP + Cob(I)alamin <=> Triphosphate + Cobamide coenzyme (R01492, EC 2.5.1.17). Catalysed by cob(I)alamin adenosyltransferase: ACIRUI_16405.
- (R)-S-Lactoylglutathione <=> (R)-Lactate. (R)-S-Lactoylglutathione + H2O <=> Glutathione + (R)-Lactate (R01736, EC 3.1.2.6). Catalysed by hydroxyacylglutathione hydrolase: ACIRUI_07565.
- O-Acetyl-L-homoserine <=> L-Homoserine. Acetyl-CoA + L-Homoserine <=> CoA + O-Acetyl-L-homoserine (R01776, EC 2.3.1.31). Catalysed by homoserine O-succinyltransferase/O-acetyltransferase: metA.
- O-Acetyl-L-homoserine <=> L-Homocysteine. O-Acetyl-L-homoserine + Thiosulfate + Thioredoxin + H+ <=> L-Homocysteine + Sulfite + Thioredoxin disulfide + Acetate (R02026). Catalysed by O-acetylhomoserine (thiol)-lyase: ACIRUI_06265, ACIRUI_08460.
- Propane-1,2-diol <=> (S)-Lactaldehyde. Propane-1,2-diol + NAD+ <=> (S)-Lactaldehyde + NADH + H+ (R02257, EC 1.1.1.77). Catalysed by lactaldehyde reductase: fucO.
- Nicotinamide-beta-riboside <=> Nicotinamide. Nicotinamide-beta-riboside + Orthophosphate <=> Nicotinamide + alpha-D-Ribose 1-phosphate (R02294, EC 2.4.2.1). Catalysed by purine-nucleoside phosphorylase: ACIRUI_04550.
- Nicotinamide D-ribonucleotide <=> NAD+. NAD+ + H2O <=> AMP + Nicotinamide D-ribonucleotide (R00103, EC 3.6.1.22). Catalysed by NAD+ diphosphatase: nudC.
- Nicotinamide D-ribonucleotide <=> NAD+. ATP + Nicotinamide D-ribonucleotide <=> Diphosphate + NAD+ (R00137, EC 2.7.7.18). Catalysed by nicotinate-nucleotide adenylyltransferase: nadD.
- Nicotinamide D-ribonucleotide <=> Nicotinate D-ribonucleotide. Nicotinamide D-ribonucleotide + H2O <=> Nicotinate D-ribonucleotide + Ammonia (R02322, EC 3.5.1.42). Catalysed by nicotinamide-nucleotide amidase: ACIRUI_03090.
- Deoxycytidine <=> Deoxyuridine. Deoxycytidine + H2O <=> Deoxyuridine + Ammonia (R02485, EC 3.5.4.5). Catalysed by cytidine deaminase: ACIRUI_04980.
- Deoxyuridine <=> Uracil. Deoxyuridine + Orthophosphate <=> Uracil + 2-Deoxy-D-ribose 1-phosphate (R02484, EC 2.4.2.3, 2.4.2.1). Catalysed by uridine phosphorylase: udp; purine-nucleoside phosphorylase: ACIRUI_04550.
- (R)-S-Lactoylglutathione <=> Methylglyoxal. (R)-S-Lactoylglutathione <=> Glutathione + Methylglyoxal (R02530, EC 4.4.1.5). Catalysed by lactoylglutathione lyase: ACIRUI_06745, ACIRUI_12105.
- beta-D-Fructose 6-phosphate <=> alpha-D-Glucose 6-phosphate. alpha-D-Glucose 6-phosphate <=> beta-D-Fructose 6-phosphate (R02740, EC 5.3.1.9). Catalysed by glucose-6-phosphate isomerase: ACIRUI_09840.
- 2-Deoxy-D-ribose 1-phosphate <=> 2-Deoxy-D-ribose 5-phosphate (R02749, EC 5.4.2.7). Catalysed by phosphopentomutase: ACIRUI_04975.
- 3-Oxoacyl-[acyl-carrier protein] <=> (3R)-3-Hydroxyacyl-[acyl-carrier protein]. (3R)-3-Hydroxyacyl-[acyl-carrier protein] + NADP+ <=> 3-Oxoacyl-[acyl-carrier protein] + NADPH + H+ (R02767, EC 1.1.1.100). Catalysed by 3-oxoacyl-[acyl-carrier protein] reductase: ymfI, fabG, ACIRUI_13555.
- (3R)-3-Hydroxyacyl-[acyl-carrier protein] <=> trans-2,3-Dehydroacyl-[acyl-carrier protein]. (3R)-3-Hydroxyacyl-[acyl-carrier protein] <=> trans-2,3-Dehydroacyl-[acyl-carrier protein] + H2O (R10208, EC 4.2.1.59). Catalysed by 3-hydroxyacyl-[acyl-carrier-protein] dehydratase: fabZ.
- UDP-N-acetylmuramoyl-L-alanine <=> UDP-N-acetylmuramoyl-L-alanyl-D-glutamate. ATP + UDP-N-acetylmuramoyl-L-alanine + D-Glutamate <=> ADP + Orthophosphate + UDP-N-acetylmuramoyl-L-alanyl-D-glutamate (R02783, EC 6.3.2.9). Catalysed by UDP-N-acetylmuramoylalanine--D-glutamate ligase: murD (ACIRUI_02005).
- UDP-N-acetylmuramoyl-L-alanyl-gamma-D-glutamyl-L-lysine <=> UDPMurNAc(oyl-L-Ala-D-gamma-Glu-L-Lys-D-Ala-D-Ala). ATP + UDP-N-acetylmuramoyl-L-alanyl-gamma-D-glutamyl-L-lysine + D-Alanyl-D-alanine <=> ADP + Orthophosphate + UDPMurNAc(oyl-L-Ala-D-gamma-Glu-L-Lys-D-Ala-D-Ala) (R04573, EC 6.3.2.10). Catalysed by UDP-N-acetylmuramoyl-tripeptide--D-alanyl-D-alanine ligase: murF.
- UDPMurNAc(oyl-L-Ala-D-gamma-Glu-L-Lys-D-Ala-D-Ala) <=> MurAc(oyl-L-Ala-D-gamma-Glu-L-Lys-D-Ala-D-Ala)-diphospho-undecaprenol. UDPMurNAc(oyl-L-Ala-D-gamma-Glu-L-Lys-D-Ala-D-Ala) + di-trans,poly-cis-Undecaprenyl phosphate <=> UMP + MurAc(oyl-L-Ala-D-gamma-Glu-L-Lys-D-Ala-D-Ala)-diphospho-undecaprenol (R05629, EC 2.7.8.13). Catalysed by phospho-N-acetylmuramoyl-pentapeptide-transferase: ACIRUI_00780.
- MurAc(oyl-L-Ala-D-gamma-Glu-L-Lys-D-Ala-D-Ala)-diphospho-undecaprenol <=> Undecaprenyl-diphospho-N-acetylmuramoyl-(N-acetylglucosamine)-L-alanyl-gamma-D-glutamyl-L-lysyl-D-alanyl-D-alanine. MurAc(oyl-L-Ala-D-gamma-Glu-L-Lys-D-Ala-D-Ala)-diphospho-undecaprenol + UDP-N-acetyl-alpha-D-glucosamine <=> Undecaprenyl-diphospho-N-acetylmuramoyl-(N-acetylglucosamine)-L-alanyl-gamma-D-glutamyl-L-lysyl-D-alanyl-D-alanine + UDP (R05662, EC 2.4.1.227). Catalysed by UDP-N-acetylglucosamine--N-acetylmuramyl-(pentapeptide) pyrophosphoryl-undecaprenol N-acetylglucosamine transferase: ACIRUI_10165.
- XTP <=> Xanthosine 5'-phosphate. XTP + H2O <=> Xanthosine 5'-phosphate + Diphosphate (R02720, EC 3.6.1.66). Catalysed by XTP/dITP diphosphohydrolase: ACIRUI_15500.
- Pantetheine <=> Pantetheine 4'-phosphate. ATP + Pantetheine <=> ADP + Pantetheine 4'-phosphate (R02971, EC 2.7.1.33). Catalysed by type III pantothenate kinase: ACIRUI_10140.
- 3-Mercaptolactate <=> Mercaptopyruvate. 3-Mercaptolactate + NAD+ <=> Mercaptopyruvate + NADH + H+ (R03104, EC 1.1.1.27). Catalysed by L-lactate dehydrogenase: ACIRUI_06830.
- UDP-N-acetylmuramoyl-L-alanine <=> UDP-N-acetylmuramate. ATP + UDP-N-acetylmuramate + L-Alanine <=> ADP + Orthophosphate + UDP-N-acetylmuramoyl-L-alanine (R03193, EC 6.3.2.8). Catalysed by UDP-N-acetylmuramate--alanine ligase: murC (ACIRUI_14835).
- 2-Carboxy-2,5-dihydro-5-oxofuran-2-acetate <=> 2-Oxo-2,3-dihydrofuran-5-acetate. 2-Carboxy-2,5-dihydro-5-oxofuran-2-acetate <=> 2-Oxo-2,3-dihydrofuran-5-acetate + CO2 (R03470, EC 4.1.1.44). Catalysed by 4-carboxymuconolactone decarboxylase: ACIRUI_00370.
- Carbamate <=> Carbamoyl phosphate. ATP + Carbamate <=> ADP + Carbamoyl phosphate (R01395, EC 2.7.2.2, 6.3.5.5). Catalysed by carbamate kinase: arcC; carbamoyl-phosphate synthase large subunit: carB; carbamoyl-phosphate synthase small subunit: ACIRUI_08660.
- D-Allose 6-phosphate <=> D-Allulose 6-phosphate (R09030, EC 5.3.1.6). Catalysed by ribose 5-phosphate isomerase B: rpiB.
- L-Selenocysteine <=> L-Alanine + Hydrogen selenide. L-Selenocysteine + Reduced acceptor <=> Hydrogen selenide + L-Alanine + Acceptor (R03599, EC 4.4.1.16). Catalysed by cysteine desulfurase / selenocysteine lyase: ACIRUI_13265.
- Hydrogen selenide <=> Selenophosphoric acid. ATP + Hydrogen selenide + H2O <=> AMP + Selenophosphoric acid + Orthophosphate (R03595, EC 2.7.9.3). Catalysed by selenide, water dikinase: selD (ACIRUI_07445).
- Glutaminyl-tRNA <=> L-Glutamine. ATP + L-Glutamine + tRNA(Gln) <=> AMP + Diphosphate + Glutaminyl-tRNA (R03652, EC 6.1.1.18). Catalysed by glutaminyl-tRNA synthetase: ACIRUI_01405.
- Glutaminyl-tRNA <=> L-Glutamyl-tRNA(Gln). Glutaminyl-tRNA + L-Glutamate + Orthophosphate + ADP <=> L-Glutamyl-tRNA(Gln) + L-Glutamine + ATP + H2O (R03905, EC 6.3.5.7). Catalysed by aspartyl-tRNA(Asn)/glutamyl-tRNA(Gln) amidotransferase subunit A: gatA (ACIRUI_05785); aspartyl-tRNA(Asn)/glutamyl-tRNA(Gln) amidotransferase subunit B: gatB (ACIRUI_05780); aspartyl-tRNA(Asn)/glutamyl-tRNA(Gln) amidotransferase subunit C: gatC (ACIRUI_05790).
- alpha-D-Galactosyl-(1->4)-beta-D-galactosyl-(1->4)-beta-D-glucosyl-(1<->1)-ceramide <=> Lactosylceramide. alpha-D-Galactosyl-(1->4)-beta-D-galactosyl-(1->4)-beta-D-glucosyl-(1<->1)-ceramide + H2O <=> D-Galactose + Lactosylceramide (R03618, EC 3.2.1.22). Catalysed by alpha-galactosidase: ACIRUI_08940, ACIRUI_12735, ACIRUI_15095.
- 2-Methylbut-2-enoyl-CoA <=> (S)-2-Methylbutanoyl-CoA. (S)-2-Methylbutanoyl-CoA + Acceptor <=> 2-Methylbut-2-enoyl-CoA + Reduced acceptor (R03172, EC 1.3.8.1). Catalysed by butyryl-CoA dehydrogenase: ACIRUI_07810.
- L-Selenocystathionine <=> Selenohomocysteine. L-Selenocystathionine + H2O <=> Selenohomocysteine + Ammonia + Pyruvate (R04941, EC 4.4.1.13). Catalysed by cysteine-S-conjugate beta-lyase: ACIRUI_06525.
- Selenohomocysteine <=> L-Selenomethionine. Selenohomocysteine + 5-Methyltetrahydropteroyltri-L-glutamate <=> L-Selenomethionine + Tetrahydropteroyltri-L-glutamate (R09365, EC 2.1.1.13, 2.1.1.14). Catalysed by 5-methyltetrahydrofolate--homocysteine methyltransferase: ACIRUI_06290; 5-methyltetrahydropteroyltriglutamate--homocysteine methyltransferase: metE.
- L-Selenomethionine <=> Selenomethionyl-tRNA(Met). ATP + L-Selenomethionine + tRNA(Met) <=> AMP + Diphosphate + Selenomethionyl-tRNA(Met) (R04773, EC 6.1.1.10). Catalysed by methionyl-tRNA synthetase: metG (ACIRUI_13025).
- Cobalt-precorrin 3 <=> Cobalt-precorrin 4. Cobalt-precorrin 3 + S-Adenosyl-L-methionine <=> Cobalt-precorrin 4 + S-Adenosyl-L-homocysteine (R05809, EC 2.1.1.131). Catalysed by precorrin-3B C17-methyltransferase / cobalt-factor III methyltransferase: cobJ.
- L-Allothreonine <=> Glycine. L-Allothreonine <=> Glycine + Acetaldehyde (R06171, EC 4.1.2.48). Catalysed by threonine aldolase: ACIRUI_10660.
- Linamarin <=> Acetone cyanohydrin. Linamarin + H2O <=> Acetone cyanohydrin + beta-D-Glucose (R10040, EC 3.2.1.21). Catalysed by beta-glucosidase: ACIRUI_06365, ACIRUI_12635, ACIRUI_16250.
- (S)-2-Aminobutanoate <=> 2-Oxobutanoate. (S)-2-Aminobutanoate + 2-Oxoglutarate <=> 2-Oxobutanoate + L-Glutamate (R10991, EC 2.6.1.42). Catalysed by branched-chain amino acid aminotransferase: ACIRUI_16575.
- Isomaltose <=> D-Glucose. Isomaltose + H2O <=> alpha-D-Glucose + D-Glucose (R01718, EC 3.2.1.10). Catalysed by oligo-1,6-glucosidase: ACIRUI_07925.
- Acyl-[acyl-carrier protein] <=> Acyl phosphate. Acyl-[acyl-carrier protein] + Orthophosphate <=> Acyl phosphate + Acyl-carrier protein (R12240, EC 2.3.1.274). Catalysed by phosphate acyltransferase: plsX (ACIRUI_01445).
- Daidzin <=> Daidzein. Daidzin + H2O <=> Daidzein + beta-D-Glucose (R13051, EC 3.2.1.21). Catalysed by beta-glucosidase: ACIRUI_06365, ACIRUI_12635, ACIRUI_16250.
- Acyl-[acyl-carrier protein] + Malonyl-[acyl-carrier protein] <=> 3-Oxoacyl-[acyl-carrier protein] + CO2 + Acyl-carrier protein (R02768, EC 2.3.1.179). Catalysed by 3-oxoacyl-[acyl-carrier-protein] synthase II: fabF.

Other genes on the map:
- ACIRUI_06825: F0F1 ATP synthase subunit A [K02108]
- atpB (ACIRUI_14110): (GenBank) F0F1 ATP synthase subunit A [K02108]
- atpF (ACIRUI_06815): (GenBank) F0F1 ATP synthase subunit B [K02109]
- atpF (ACIRUI_14120): (GenBank) F0F1 ATP synthase subunit B [K02109]
- atpE (ACIRUI_06820): (GenBank) ATP synthase F0 subunit C [K02110]
- atpE (ACIRUI_14115): (GenBank) ATP synthase F0 subunit C [K02110]
- atpA (ACIRUI_06805): (GenBank) F0F1 ATP synthase subunit alpha [K02111; EC 7.1.2.2, 7.2.2.1]
- atpA (ACIRUI_14130): (GenBank) F0F1 ATP synthase subunit alpha [K02111; EC 7.1.2.2, 7.2.2.1]
- atpD (ACIRUI_06795): (GenBank) F0F1 ATP synthase subunit beta [K02112; EC 7.1.2.2, 7.2.2.1]
- atpD (ACIRUI_14140): (GenBank) F0F1 ATP synthase subunit beta [K02112; EC 7.1.2.2, 7.2.2.1]
- atpH (ACIRUI_06810): (GenBank) ATP synthase F1 subunit delta [K02113]
- atpH (ACIRUI_14125): (GenBank) ATP synthase F1 subunit delta [K02113]
- atpC (ACIRUI_06790): (GenBank) ATP synthase F1 subunit epsilon [K02114]
- atpC (ACIRUI_14145): (GenBank) ATP synthase F1 subunit epsilon [K02114]
- atpG (ACIRUI_06800): (GenBank) ATP synthase F1 subunit gamma [K02115]
- atpG (ACIRUI_14135): (GenBank) ATP synthase F1 subunit gamma [K02115]
- nagB (ACIRUI_09915): (GenBank) glucosamine-6-phosphate deaminase [K02564; EC 3.5.99.6]
- nagB (ACIRUI_11585): (GenBank) glucosamine-6-phosphate deaminase [K02564; EC 3.5.99.6]
- ACIRUI_03005: penicillin-binding transpeptidase domain-containing protein [K05364]
- ACIRUI_07185: transglycosylase domain-containing protein [K05366; EC 2.4.99.28, 3.4.16.4]
- ACIRUI_02845: D-alanyl-D-alanine carboxypeptidase family protein [K07258; EC 3.4.16.4]
- ACIRUI_03305: D-alanyl-D-alanine carboxypeptidase family protein [K07258; EC 3.4.16.4]
- ACIRUI_08935: D-alanyl-D-alanine carboxypeptidase family protein [K07258; EC 3.4.16.4]
- ACIRUI_10800: D-alanyl-D-alanine carboxypeptidase family protein [K07258; EC 3.4.16.4]
- ACIRUI_00900: D-alanyl-D-alanine carboxypeptidase family protein [K07260; EC 3.4.17.14]
- ACIRUI_01175: D-alanyl-D-alanine carboxypeptidase family protein [K07260; EC 3.4.17.14]
- ACIRUI_01995: peptidoglycan D,D-transpeptidase FtsI family protein [K08384]
- ACIRUI_02000: peptidoglycan D,D-transpeptidase FtsI family protein [K08384]
- ACIRUI_09440: PBP1A family penicillin-binding protein [K12555; EC 2.4.99.28, 3.4.16.4]

Modules complete in this genome:
- Lysine biosynthesis, DAP aminotransferase pathway, aspartate => lysine (M00527)
- Valine/isoleucine biosynthesis, pyruvate => valine / 2-oxobutanoate => isoleucine (M00019)
- Serine biosynthesis, glycerate-3P => serine (M00020)
- Cysteine biosynthesis, serine => cysteine (M00021)
- Tryptophan biosynthesis, chorismate => tryptophan (M00023)
- Ornithine biosynthesis, glutamate => ornithine (M00028)
- De novo pyrimidine biosynthesis, glutamine (+ PRPP) => UMP (M00051)
- C1-unit interconversion, prokaryotes (M00140)
- Glycolysis, core module involving three-carbon compounds (M00002)
- Gluconeogenesis, oxaloacetate => fructose-6P (M00003)
- PRPP biosynthesis, ribose-5P => PRPP (M00005)
- Glycolysis (Embden-Meyerhof pathway), glucose => pyruvate (M00001)
- NAD biosynthesis, aspartate => quinolinate => NAD (M00115)
- Pantothenate biosynthesis, valine/L-aspartate => pantothenate (M00119)
- Pentose phosphate pathway, non-oxidative phase, fructose-6P => ribose-5P (M00007)
- Proline biosynthesis, glutamate => proline (M00015)
- Threonine biosynthesis, aspartate => homoserine => threonine (M00018)
- Coenzyme A biosynthesis, pantothenate => CoA (M00120)
- Galactose degradation, Leloir pathway, galactose => alpha-D-glucose-1P (M00632)
- UDP-Gal biosynthesis, Gal => UDP-Gal (M00554)
- Isoleucine biosynthesis, threonine => 2-oxobutanoate => isoleucine (M00570)
- F-type ATPase, prokaryotes and chloroplasts (M00157)
- Phosphate acetyltransferase-acetate kinase pathway, acetyl-CoA => acetate (M00579)
- Leucine biosynthesis, 2-oxoisovalerate => 2-oxoisocaproate (M00432)
- Fatty acid biosynthesis, elongation (M00083)
- Pyruvate oxidation, pyruvate => acetyl-CoA (M00307)
- Arginine biosynthesis, ornithine => arginine (M00844)
- Glycogen degradation, glycogen => glucose-6P (M00855)
- dTDP-L-Rha biosynthesis, Glc-1P => dTDP-L-Rha (M00793)
- Glycogen biosynthesis, glucose-1P => glycogen/starch (M00854)
- Pyridoxal phosphate biosynthesis, R5P + glyceraldehyde-3P + glutamine => pyridoxal-P (M00916)
- Thiamine salvage pathway, HMP/HET => TMP (M00899)
- UDP-Galf biosynthesis, UDP-Glc => UDP-Galf (M01004)
